# Carbon fixation in photosynthetic organisms - Flavobacteriaceae bacterium UJ101
KEGG pathway fbu00710
Organism: Flavobacteriaceae bacterium UJ101 (Prokaryotes > Bacteria > Bacteroidota > unclassified Flavobacteriaceae)
Projected from a reference pathway through KEGG orthologs, so not all of it need apply to this organism.
Class: Metabolism > Energy metabolism

CAM (Crassulacean acid metabolism), dark (module M00168, complete in this genome)
Step 1: Phosphoenolpyruvate + CO2 => Oxaloacetate. Orthophosphate + Oxaloacetate <=> H2O + Phosphoenolpyruvate + CO2 (R00345, EC 4.1.1.31). Catalysed by phosphoenolpyruvate carboxylase: ppc (UJ101_01369).
Step 2: Oxaloacetate => (S)-Malate. (S)-Malate + NAD+ <=> Oxaloacetate + NADH + H+ (R00342, EC 1.1.1.37). Catalysed by malate dehydrogenase: mdh (UJ101_00634).

Reductive pentose phosphate cycle (Calvin cycle) (module M00165, partly present)
Step 1: CO2 + D-Ribulose 1,5-bisphosphate => 3-Phospho-D-glycerate. Reaction R00024. No gene is listed for this step.
Step 2: 3-Phospho-D-glycerate => 3-Phospho-D-glyceroyl phosphate. ATP + 3-Phospho-D-glycerate <=> ADP + 3-Phospho-D-glyceroyl phosphate (R01512, EC 2.7.2.3). Catalysed by phosphoglycerate kinase: PGK|pgk (UJ101_01292).
Step 3: 3-Phospho-D-glyceroyl phosphate => D-Glyceraldehyde 3-phosphate. D-Glyceraldehyde 3-phosphate + Orthophosphate + NAD+ <=> 3-Phospho-D-glyceroyl phosphate + NADH + H+ (R01061, EC 1.2.1.12). Catalysed by glyceraldehyde 3-phosphate dehydrogenase (phosphorylating): GAPDH|gapA (UJ101_00191), UJ101_00764, UJ101_02255.
Step 4: D-Glyceraldehyde 3-phosphate <=> Glycerone phosphate (R01015, EC 5.3.1.1). Catalysed by triosephosphate isomerase (TIM): UJ101_01809.
Step 5: D-Glyceraldehyde 3-phosphate + Glycerone phosphate => D-Fructose 1,6-bisphosphate. D-Fructose 1,6-bisphosphate <=> Glycerone phosphate + D-Glyceraldehyde 3-phosphate (R01068, EC 4.1.2.13). Catalysed by fructose-bisphosphate aldolase, class II: FBA|fbaA (UJ101_00365).
Step 6: D-Fructose 1,6-bisphosphate => D-Fructose 6-phosphate. D-Fructose 1,6-bisphosphate + H2O <=> D-Fructose 6-phosphate + Orthophosphate (R00762, EC 3.1.3.11). Catalysed by fructose-1,6-bisphosphatase I: FBP|fbp (UJ101_01676).
Step 7: D-Fructose 6-phosphate + D-Glyceraldehyde 3-phosphate <=> D-Erythrose 4-phosphate + D-Xylulose 5-phosphate (R01067, EC 2.2.1.1). Catalysed by transketolase: tktA|tktB (UJ101_02523), UJ101_02526.
Step 8: D-Erythrose 4-phosphate + Glycerone phosphate => Sedoheptulose 1,7-bisphosphate. Sedoheptulose 1,7-bisphosphate <=> Glycerone phosphate + D-Erythrose 4-phosphate (R01829, EC 4.1.2.13). Catalysed by fructose-bisphosphate aldolase, class II: FBA|fbaA.
Step 9: From the product of step 7: D-Erythrose 4-phosphate + D-Fructose 6-phosphate => Sedoheptulose 7-phosphate + D-Glyceraldehyde 3-phosphate. Sedoheptulose 7-phosphate + D-Glyceraldehyde 3-phosphate <=> D-Erythrose 4-phosphate + D-Fructose 6-phosphate (R08575, EC 2.2.1.2). Catalysed by transaldolase: talA|talB (UJ101_02239).
Step 10: From the product of step 8: Sedoheptulose 1,7-bisphosphate => Sedoheptulose 7-phosphate. Reaction R01845. No gene is listed for this step.
Step 11: Sedoheptulose 7-phosphate + D-Glyceraldehyde 3-phosphate <=> D-Ribose 5-phosphate + D-Xylulose 5-phosphate (R01641, EC 2.2.1.1). Catalysed by transketolase: tktA|tktB, UJ101_02526.
Step 12: D-Ribose 5-phosphate <=> D-Ribulose 5-phosphate (R01056, EC 5.3.1.6). Catalysed by ribose 5-phosphate isomerase B: rpiB (UJ101_01293).
Step 13: From the product of step 11: D-Xylulose 5-phosphate => D-Ribulose 5-phosphate. D-Ribulose 5-phosphate <=> D-Xylulose 5-phosphate (R01529, EC 5.1.3.1). Catalysed by ribulose-phosphate 3-epimerase: rpe|RPE (UJ101_00381).
Step 14: D-Ribulose 5-phosphate => D-Ribulose 1,5-bisphosphate. Reaction R01523. No gene is listed for this step.

Further reactions
  Oxaloacetate => Phosphoenolpyruvate. ATP + Oxaloacetate <=> ADP + Phosphoenolpyruvate + CO2 (R00341, EC 4.1.1.49). Catalysed by phosphoenolpyruvate carboxykinase (ATP): pckA (UJ101_01104).
  (S)-Malate <=> Pyruvate + CO2. (S)-Malate + NADP+ <=> Pyruvate + CO2 + NADPH + H+ (R00216, EC 1.1.1.40). Catalysed by malate dehydrogenase (oxaloacetate-decarboxylating)(NADP+): maeB (UJ101_01022).

Modules complete in this genome
  CAM (Crassulacean acid metabolism), dark (M00168)
